Organism: Bos taurus
Category: Metabolic

Summary:
A triglyceride (TG, triacylglycerol, TAG, or triacylglyceride) is an ester derived from glycerol and three fatty acids. Triglycerides are the main constituents of body fat in humans and other animals, as well as vegetable fat. They are also present in the blood to enable the bidirectional transference of adipose fat and blood glucose from the liver, and are a major component of human skin oils (Wikipedia). De novo biosynthesis of triglycerides is also known as the phosphatidic acid pathway, and it is mainly associated with the liver and adipose tissue. All membrane-localized enzymes are coloured dark green in the image. First, dihydroxyacetone phosphate (or glycerone phosphate) from glycolysis is used by the cytosolic enzyme glycerol-3-phosphate dehydrogenase [NAD(+)] to synthesize sn-glycerol 3-phosphate. Second, the mitochondrial outer membrane enzyme glycerol-3-phosphate acyltransferase esterifies an acyl-group to the sn-1 position of sn-glycerol 3-phosphate to form 1-acyl-sn-glycerol 3-phosphate (lysophosphatidic acid or LPA). The next three steps are localized to the endoplasmic reticulum membrane. The enzyme 1-acyl-sn-glycerol-3-phosphate acyltransferase converts LPA into phosphatidic acid (1,2-diacyl-sn-glycerol 3-phosphate) by esterifying an acyl-group to the sn-2 position of the glycerol backbone. Next, magnesium-dependent phosphatidate phosphatase catalyzes the conversion of phosphatidic acid into diacylglycerol. Last, the enzyme diacylglycerol O-acyltransferase synthesizes triacylglycerol from diacylglycerol and a fatty acyl-CoA.

Proteins:
Glycerol-3-phosphate dehydrogenase [NAD(+)], cytoplasmic (GPD1, Q5EA88); Dihydroxyacetone phosphate acyltransferase (GNPAT, A4IF87); Lipin 1 (LPIN1, E1BPE8); Diacylglycerol O-acyltransferase 1 (DGAT1, Q8MK44); 1-acyl-sn-glycerol-3-phosphate acyltransferase alpha (AGPAT1, Q95JH2)

Metabolites:
Coenzyme A; DG(16:0/18:0/0:0); Dihydroxyacetone phosphate; Glycerol 3-phosphate; Hydrogen Ion; LPA(16:0/0:0); NAD; NADH; PA(16:0/18:0); Palmityl-CoA; Phosphate; Stearoyl-CoA; TG(16:0/18:0/18:3(6Z,9Z,12Z)); Water; gamma-Linolenoyl-CoA

Reactions:
1. NADH + Dihydroxyacetone phosphate + Hydrogen Ion => NAD + Glycerol 3-phosphate; catalysed by Glycerol-3-phosphate dehydrogenase [NAD(+)], cytoplasmic (GPD1)
2. Palmityl-CoA + Glycerol 3-phosphate => Coenzyme A + LPA(16:0/0:0); catalysed by Dihydroxyacetone phosphate acyltransferase (GNPAT)
3. Transport: LPA(16:0/0:0) [Mitochondrial Outer Membrane] => LPA(16:0/0:0) [Endoplasmic Reticulum Membrane]
4. Stearoyl-CoA + LPA(16:0/0:0) => Coenzyme A + PA(16:0/18:0); catalysed by 1-acyl-sn-glycerol-3-phosphate acyltransferase alpha (AGPAT1)
5. Water + PA(16:0/18:0) => DG(16:0/18:0/0:0) + Phosphate; catalysed by Lipin 1 (LPIN1)
6. DG(16:0/18:0/0:0) + gamma-Linolenoyl-CoA => Coenzyme A + TG(16:0/18:0/18:3(6Z,9Z,12Z)); catalysed by Diacylglycerol O-acyltransferase 1 (DGAT1)

Linked pathways:
Glycolysis via Dihydroxyacetone phosphate

Pathway: De Novo Triacylglycerol Biosynthesis TG(16:0/18:0/18:3(6Z,9Z,12Z)) (SMP0073926, PW074942)